One subsystem of AGORA2 Yersinia enterocolitica NFO, a genome-scale metabolic model of Yersinia enterocolitica NFO, version 2.01: 21 reactions and 33 genes.

- ATP + 5-Phospho-alpha-D-ribose 1-diphosphate → Diphosphate + 1-(5-Phosphoribosyl)-ATP in the cytosol. ATP phosphoribosyltransferase (EC 2.4.2.17), encoded by NFO_RS14215 or WP_004388789.1.
- Water + 1-(5-Phosphoribosyl)-ATP → proton + Diphosphate + 1-(5-Phosphoribosyl)-AMP in the cytosol. phosphoribosyl-ATP pyrophosphatase (EC 3.6.1.31), encoded by NFO_RS14250 and NFO_RS14250.
- Water + 1-(5-Phosphoribosyl)-AMP → 1-(5-Phosphoribosyl)-5-[(5-phosphoribosylamino)methylideneamino]imidazole-4-carboxamide in the cytosol. phosphoribosyl-AMP cyclohydrolase (EC 3.5.4.19), encoded by NFO_RS14250 and NFO_RS14250.
- 1-(5-Phosphoribosyl)-5-[(5-phosphoribosylamino)methylideneamino]imidazole-4-carboxamide ⇌ 5-[(5-phospho-1-deoxyribulos-1-ylamino)methylideneamino]-1-(5-phosphoribosyl)imidazole-4-carboxamide in the cytosol. 1-(5-phosphoribosyl)-5-[(5-phosphoribosylamino)methylideneamino)imidazole-4-carboxamide isomerase (EC 5.3.1.16), encoded by NFO_RS14240 or WP_019081012.1.
- L-glutamine + 5-[(5-phospho-1-deoxyribulos-1-ylamino)methylideneamino]-1-(5-phosphoribosyl)imidazole-4-carboxamide → 5-Amino-1-(5-Phospho-D-ribosyl)imidazole-4-carboxamide + D-erythro-1-(Imidazol-4-yl)glycerol 3-phosphate + L-glutamate + proton in the cytosol. Imidazole-glycerol-3-phosphate synthase (EC 2.4.2.-), encoded by (WP_019081013.1 or NFO_RS14245) and NFO_RS14235.
- D-erythro-1-(Imidazol-4-yl)glycerol 3-phosphate → Water + 3-(Imidazol-4-yl)-2-oxopropyl phosphate in the cytosol. imidazoleglycerol-phosphate dehydratase (EC 4.2.1.19), encoded by NFO_RS14230 or (NFO_RS06680 or WP_019079919.1).
- 2-Oxoglutarate + L-Histidinol phosphate ⇌ L-glutamate + 3-(Imidazol-4-yl)-2-oxopropyl phosphate in the cytosol. Histidinol-phosphate aminotransferase (EC 2.6.1.9), encoded by unknown gene and NFO_RS14225.
- Water + L-Histidinol phosphate → L-Histidinol + hydrogenphosphate in the cytosol. histidinol-phosphatase (EC 3.1.3.15), encoded by NFO_RS14230.
- Water + L-Histidinol + 2 Nicotinamide adenine dinucleotide → 3 proton + L-histidine + 2 Nicotinamide adenine dinucleotide - reduced in the cytosol. histidinol dehydrogenase (EC 1.1.1.23), encoded by NFO_RS14220 or WP_011816713.1.
- L-histidine → Ammonium + Urocanate in the cytosol. Histidase (EC 4.3.1.3), encoded by WP_019081208.1 or NFO_RS16940 or NFO_RS15660 or WP_019081402.1.
- Water + Urocanate → 4-Imidazolone-5-propanoate in the cytosol. Urocanase (EC 4.2.1.49), encoded by WP_019081403.1 or NFO_RS16945.
- 4-Imidazolone-5-propanoate + Water → N-Formimidoyl-L-glutamate + proton in the cytosol. Imidazolonepropionase (EC 3.5.2.7), encoded by NFO_RS02200 or WP_019079226.1.
- N-Formimidoyl-L-glutamate + Water + proton → Formamide + L-glutamate in the cytosol. formimidoylglutamase (EC 3.5.3.8), encoded by NFO_RS08930.
- N-Formimidoyl-L-glutamate + Water + proton ⇌ N-Formyl-L-glutamate + Ammonium in the cytosol. N-Formimino-L-glutamate iminohydrolase (EC 3.5.3.8), encoded by NFO_RS02210.
- Water + N-Formyl-L-glutamate → Formate + L-glutamate in the cytosol. Nforglu[c] amidohydrolase irreversible, encoded by NFO_RS02195 or WP_019079225.1.
- Water + N-Formyl-L-aspartate ⇌ L-aspartate + Formate in the cytosol. N-Formyl-L-aspartate amidohydrolase, encoded by NFO_RS04175.
- proton + L-histidine → Carbon dioxide + Histamine in the cytosol. Histidine Decarboxylase (EC 4.1.1.22, 4.1.1.28), encoded by WP_019080279.1 or NFO_RS09215.
- L-Histidinol + Nicotinamide adenine dinucleotide ⇌ proton + L-Histidinal + Nicotinamide adenine dinucleotide - reduced in the cytosol. L-histidinol:NAD+ oxidoreductase, encoded by (NFO_RS14220 or WP_011816713.1) or (WP_011816713.1 or NFO_RS14220).
- Water + L-Histidinal + Nicotinamide adenine dinucleotide → 2 proton + L-histidine + Nicotinamide adenine dinucleotide - reduced in the cytosol. L-histidinal:NAD+ oxidoreductase, encoded by (WP_011816713.1 or NFO_RS14220) or (WP_011816713.1 or NFO_RS14220).
- Water + imidazole-4-acetaldehyde + Nicotinamide adenine dinucleotide → 2 proton + imidazol-4-ylacetate + Nicotinamide adenine dinucleotide - reduced in the cytosol. Imidazole Acetaldeyde Dehydrogenase (EC 1.2.1.3), encoded by WP_019080994.1 or WP_019079535.1.
- Water + Indole-3-acetamide → indole-3-acetate + Ammonium in the cytosol. iad[c] amidohydrolase (EC 3.5.1.4), encoded by NFO_RS16765 or NFO_RS10100.

Genes: NFO_RS14215, WP_004388789.1, NFO_RS08930, WP_019081208.1, NFO_RS16940, NFO_RS15660, WP_019081402.1, WP_019080279.1, NFO_RS09215, NFO_RS14220, WP_011816713.1, NFO_RS14230, NFO_RS14225, WP_019081013.1, NFO_RS14245, NFO_RS14235, NFO_RS06680, WP_019079919.1, WP_019080994.1, WP_019079535.1, NFO_RS16765, NFO_RS10100, NFO_RS02200, WP_019079226.1, NFO_RS04175, NFO_RS02210, NFO_RS02195, WP_019079225.1, NFO_RS14250, NFO_RS14240, WP_019081012.1, WP_019081403.1, NFO_RS16945

Subsystem: Histidine metabolism